Organism: Homo sapiens
Category: Metabolic

## Description
A triglyceride (TG, triacylglycerol, TAG, or triacylglyceride) is an ester derived from glycerol and three fatty acids. Triglycerides are the main constituents of body fat in humans and other animals, as well as vegetable fat. They are also present in the blood to enable the bidirectional transference of adipose fat and blood glucose from the liver, and are a major component of human skin oils. (Wikipedia) De novo biosynthesis of triglycerides is also known as the phosphatidic acid pathway, and it is mainly associated with the liver and adipose tissue. All membrane-localized enzymes are coloured dark green in the image. First, dihydroxyacetone phosphate (or glycerone phosphate) from glycolysis is used by the cytosolic enzyme glycerol-3-phosphate dehydrogenase [NAD(+)] to synthesize sn-glycerol 3-phosphate. Second, the mitochondrial outer membrane enzyme glycerol-3-phosphate acyltransferase esterifies an acyl-group to the sn-1 position of sn-glycerol 3-phosphate to form 1-acyl-sn-glycerol 3-phosphate (lysophosphatidic acid or LPA). The next three steps are localized to the endoplasmic reticulum membrane. The enzyme 1-acyl-sn-glycerol-3-phosphate acyltransferase converts LPA into phosphatidic acid (1,2-diacyl-sn-glycerol 3-phosphate) by esterifying an acyl-group to the sn-2 position of the glycerol backbone. Next, magnesium-dependent phosphatidate phosphatase catalyzes the conversion of phosphatidic acid into diacylglycerol. Last, the enzyme diacylglycerol O-acyltransferase synthesizes triacylglycerol from diacylglycerol and a fatty acyl-CoA.

## Reactions
1. NADH + Dihydroxyacetone phosphate + Hydrogen Ion => NAD + Glycerol 3-phosphate; enzyme: Glycerol-3-phosphate dehydrogenase [NAD(+)], cytoplasmic (GPD1)
2. Octanoyl-CoA + Glycerol 3-phosphate => Coenzyme A + LPA(8:0/0:0); enzyme: Glycerol-3-phosphate acyltransferase 1, mitochondrial (GPAM)
3. LPA(8:0/0:0) + Anteisoheneicosanoyl-CoA => Coenzyme A + PA(8:0/a-21:0); enzyme: 1-acyl-sn-glycerol-3-phosphate acyltransferase alpha (AGPAT1)
4. Water + PA(8:0/a-21:0) => DG(8:0/a-21:0/0:0) + Phosphate; enzyme: Phosphatidate phosphatase LPIN1 (LPIN1)
5. Anteisopentadecanoyl-CoA + DG(8:0/a-21:0/0:0) => Coenzyme A + TG(8:0/a-21:0/a-15:0); enzyme: Diacylglycerol O-acyltransferase 1 (DGAT1)

## Linked pathways
Glycolysis via Dihydroxyacetone phosphate

## Proteins
Glycerol-3-phosphate acyltransferase 1, mitochondrial (GPAM, Q9HCL2); Glycerol-3-phosphate dehydrogenase [NAD(+)], cytoplasmic (GPD1, P21695); 1-acyl-sn-glycerol-3-phosphate acyltransferase alpha (AGPAT1, Q99943); Diacylglycerol O-acyltransferase 1 (DGAT1, O75907); Phosphatidate phosphatase LPIN1 (LPIN1, Q14693)

## Metabolites
Anteisoheneicosanoyl-CoA; Anteisopentadecanoyl-CoA; Coenzyme A; DG(8:0/a-21:0/0:0); Dihydroxyacetone phosphate; Glycerol 3-phosphate; Hydrogen Ion; LPA(8:0/0:0); NAD; NADH; Octanoyl-CoA; PA(8:0/a-21:0); Phosphate; TG(8:0/a-21:0/a-15:0); Water

## References
PMID 18238778, PMID 21873652, PMID 16214399, PMID 8944226, PMID 24549054, PMID 7772607, PMID 14702039, PMID 17974005

Pathway: De Novo Triacylglycerol Biosynthesis TG(8:0/a-21:0/a-15:0) (SMP0037472, PW038375)